One subsystem of Generic genome-scale metabolic model of Homo sapiens (jyryu3161/troppo), a genome-scale metabolic model of Homo sapiens: 41 reactions and 43 genes.

- 5beta-cholestan-3alpha,7alpha,12alpha-triol + H+ + NADPH + O2 -> 5beta-cholestane-3alpha,7alpha,12alpha,26-tetrol + H2O + NADP+ in the cytosol. HMR_1604 (EC 1.14.13.15), encoded by CYP27A1. PMID 1591235, 271969, 4026854, 7077149. KEGG R04807; MetaNetX MNXR109131.
- 5beta-cholestane-3alpha,7alpha,12alpha,26-tetrol + NAD+ -> 3alpha,7alpha,12alpha-trihydroxy-5beta-cholestan-26-al + H+ + NADH in the cytosol. HMR_1608 (EC 1.14.13.15), encoded by CYP27A1. PMID 1591235, 6338006. KEGG R03507; MetaNetX MNXR108216.
- 3alpha,7alpha,12alpha-trihydroxy-5beta-cholestan-26-al + H2O + NAD+ -> 3alpha,7alpha,12alpha-trihydroxy-5beta-cholestanate + 2 H+ + NADH in the cytosol. HMR_1611 (EC 1.14.13.15), encoded by CYP27A1. PMID 1591235, 5723340, 5914340. KEGG R03506; MetaNetX MNXR108215.
- H2O + NADP+ + 3alpha,7alpha,12alpha-trihydroxy-5beta-cholestan-27-al <-> 3alpha,7alpha,12alpha-trihydroxy-5beta-cholestanate + 2 H+ + NADPH in the cytosol. RE2626, no gene assigned. PMID 9210654, 9660774. MetaNetX MNXR103704.
- 3alpha,7alpha,12alpha-trihydroxy-5beta-cholestanate + 2 H+ + NADH <-> H2O + NAD+ + 3alpha,7alpha,12alpha-trihydroxy-5beta-cholestan-27-al in the cytosol. Aldehyde Dehydrogenase (NAD+) (EC 1.2.1.3), encoded by ALDH3A1 or ALDH9A1. PMID 1591235.
- 5beta-cholestane-3alpha,7alpha,12alpha,27,27-pentaol <-> H2O + 3alpha,7alpha,12alpha-trihydroxy-5beta-cholestan-27-al in the cytosol. RE3252, no gene assigned. PMID 9210654, 9660774. MetaNetX MNXR103852.
- 3alpha,7alpha,12alpha-trihydroxy-5beta-cholestan-26-al + H+ + NADH <-> 5beta-cholestane-3alpha,7alpha,12alpha,27-tetraol + NAD+ in the cytosol. HMR_1803 (EC 1.14.13.15), encoded by CYP27A1. PMID 9660774. KEGG R03507; MetaNetX MNXR103703.
- 5beta-cholestane-3alpha,7alpha,12alpha,27-tetraol + H+ + NADPH + O2 -> 5beta-cholestane-3alpha,7alpha,12alpha,27,27-pentaol + H2O + NADP+ in the cytosol. HMR_1804 (EC 1.14.13.-), encoded by CYP2E1 or CYP27A1. PMID 9210654, 9660774. MetaNetX MNXR103851.
- 5beta-cholestan-3alpha,7alpha,12alpha-triol + H+ + NADPH + O2 -> 5beta-cholestane-3alpha,7alpha,12alpha,26-tetrol + H2O + NADP+ in the mitochondria. HMR_1605 (EC 1.14.13.15), encoded by CYP27A1. PMID 1708392, 2019602, 9660774. KEGG R04807; MetaNetX MNXR102264, MNXR109131.
- 5beta-cholestane-3alpha,7alpha,12alpha,26-tetrol + NAD+ -> 3alpha,7alpha,12alpha-trihydroxy-5beta-cholestan-26-al + H+ + NADH in the mitochondria. HMR_1609 (EC 1.14.13.15), encoded by CYP27A1. KEGG R03507; MetaNetX MNXR102265.
- 3alpha,7alpha,12alpha-trihydroxy-5beta-cholestan-26-al + NADH + O2 -> 3alpha,7alpha,12alpha-trihydroxy-5beta-cholestanate + H2O + NAD+ in the mitochondria. HMR_1613 (EC 1.14.13.15), encoded by CYP27A1.
- 3alpha,7alpha,12alpha-trihydroxy-5beta-cholestan-27-al + H2O + NADP+ <-> 3alpha,7alpha,12alpha-trihydroxy-5beta-cholestanate + 2 H+ + NADPH in the mitochondria. RE2626M, encoded by CYP27A1. PMID 9210654, 9660774.
- 3alpha,7alpha,12alpha-trihydroxy-5beta-cholestanate + 2 H+ + NADH -> 3alpha,7alpha,12alpha-trihydroxy-5beta-cholestan-27-al + H2O + NAD+ in the mitochondria. Aldehyde Dehydrogenase (NAD+) (EC 1.2.1.3), encoded by ALDH2 or ALDH1B1 or ALDH7A1. PMID 1591235.
- 3alpha,7alpha,12alpha-trihydroxy-5beta-cholestan-27-al + H+ + NADH <-> 5beta-cholestane-3alpha,7alpha,12alpha,27-tetraol + NAD+ in the mitochondria. HMR_1806 (EC 1.14.13.15), encoded by CYP27A1. PMID 9660774. KEGG R03507.
- 5beta-cholestan-3alpha,7alpha,12alpha-triol + H+ + NADPH + O2 <-> 5beta-cholestane-3alpha,7alpha,12alpha,27-tetraol + H2O + NADP+ in the mitochondria. HMR_1802 (EC 1.14.13.-), encoded by CYP2E1 or CYP27A1. PMID 9660774, 9660774, 9210654. KEGG R04807.
- 5beta-cholestane-3alpha,7alpha,12alpha,27-tetraol + H+ + NADPH + O2 -> 5beta-cholestane-3alpha,7alpha,12alpha,27,27-pentaol + H2O + NADP+ in the mitochondria. HMR_1805 (EC 1.14.13.-), encoded by CYP2E1 or CYP27A1. PMID 9210654, 9660774. MetaNetX MNXR103851.
- 3alpha,7alpha,12alpha-trihydroxy-5beta-cholestan-27-al + H2O <-> 5beta-cholestane-3alpha,7alpha,12alpha,27,27-pentaol in the mitochondria. Cholestanetriol 26-Monooxygenase (EC 1.14.13.15), encoded by CYP27A1. PMID 9210654, 9660774. MetaNetX MNXR103852.
- 5beta-cholestane-3alpha,7alpha,12alpha,26-tetrol + NAD+ <-> 3alpha,7alpha,12alpha-trihydroxy-5beta-cholestan-27-al + H+ + NADH in the mitochondria. RE2625M (EC 1.14.13.67), encoded by CYP27A1. PMID 9660774.
- 3alpha,7alpha,12alpha-trihydroxy-5beta-cholestan-26-al + NADPH + O2 -> 3alpha,7alpha,12alpha-trihydroxy-5beta-cholestanate + H2O + NADP+ in the mitochondria. HMR_1614 (EC 1.14.13.15), encoded by CYP27A1. PMID 1708392, 9660774. KEGG R08761; MetaNetX MNXR102266, MNXR124731.
- 5beta-cholestane-3alpha,7alpha,12alpha,26-tetrol + NADP+ -> 3alpha,7alpha,12alpha-trihydroxy-5beta-cholestan-26-al + H+ + NADPH in the mitochondria. HMR_1610 (EC 1.14.13.15), encoded by CYP27A1. PMID 1708392, 9660774. MetaNetX MNXR124729, MNXR97377.
- 5beta-cholestane-3alpha,7alpha,12alpha,26-tetrol + H+ + NADPH + O2 -> 5beta-cholestane-3alpha,7alpha,12alpha,27,27-pentaol + H2O + NADP+ in the mitochondria. RE3251, encoded by CYP27A1. PMID 9210654, 9660774. MetaNetX MNXR103851.
- ATP [cytosol] + choloyl-CoA [cytosol] + H2O [cytosol] -> ADP [cytosol] + choloyl-CoA [peroxisome] + H+ [cytosol] + Pi [cytosol]. HMR_1659, encoded by IDH3G or PDZD4 or ABCD1 or SLC6A8 or PNCK or DUSP9 or SSR4 or SRPK3 or BCAP31 or PLXNB3 or L1CAM. PMID 18619829. MetaNetX MNXR106313.
- choloyl-CoA + H2O -> cholate + CoA + H+ in the mitochondria. HMR_1662 (EC 3.1.2.27), encoded by ACOT8. PMID 11454857, 10944470, 10817395, 11673457. KEGG R07296; MetaNetX MNXR103558, MNXR110971.
- 3alpha,7alpha-dihydroxy-5beta-cholestan-26-al + H+ + NADH <-> 5beta-cholestane-3alpha,7alpha,26-triol + NAD+ in the cytosol. HMR_1684 (EC 1.1.1.1), encoded by ADHFE1 or ADH6 or ADH1A or ADH7 or ADH1B or ADH5 or ADH4 or ADH1C. PMID 5487878, 6338006, 6379302. KEGG R04805; MetaNetX MNXR105375, MNXR109129.
- 5beta-cholestane-3alpha,7alpha,26-triol + NADP+ -> 3alpha,7alpha-dihydroxy-5beta-cholestan-26-al + H+ + NADPH in the mitochondria. Cholestanetriol 26-Monooxygenase (EC 1.14.13.15), encoded by CYP27A1. PMID 1708392, 9660774. MetaNetX MNXR124750.
- 3alpha,7alpha-dihydroxy-5beta-cholestan-26-al + NADPH + O2 -> 3alpha,7alpha-dihydroxy-5beta-cholestanate + H2O + NADP+ in the mitochondria. HMR_1693 (EC 1.14.13.15), encoded by CYP27A1. PMID 1708392, 9660774. KEGG R08760; MetaNetX MNXR105423, MNXR124749.
- 3alpha,7alpha-dihydroxy-5beta-cholestan-26-al + H2O + NADP+ <-> 3alpha,7alpha-dihydroxy-5beta-cholestanate + 2 H+ + NADPH in the mitochondria. RE1807 (EC 1.14.13.67), encoded by CYP27A1. PMID 9660774. MetaNetX MNXR103542.
- 5beta-cholestane-3alpha,7alpha,26-triol + NAD+ <-> 3alpha,7alpha-dihydroxy-5beta-cholestan-26-al + H+ + NADH in the mitochondria. RE1804M (EC 1.5.3.11), encoded by CYP27A1. PMID 9660774.
- 3alpha,7alpha-dihydroxy-5beta-cholestan-26-al + H2O + NAD+ <-> 3alpha,7alpha-dihydroxy-5beta-cholestanate + 2 H+ + NADH in the cytosol. HMR_1692 (EC 1.2.1.3), encoded by ALDH3A2 or ALDH2 or ALDH1B1 or ALDH9A1 or ALDH7A1. PMID 11182138, 8155713, 9538213. KEGG R04506; MetaNetX MNXR108934.
- 3alpha,7alpha-dihydroxy-5beta-cholestan-26-al + H2O + NADP+ <-> 3alpha,7alpha-dihydroxy-5beta-cholestanate + 2 H+ + NADPH in the cytosol. RE1807 (EC 5.3.3.8), no gene assigned. PMID 9660774. MetaNetX MNXR103542.
- chenodeoxycholoyl-CoA + H2O -> chenodiol + CoA + H+ in the cytosol. HMR_1718 (EC 3.1.2.2), encoded by ACOT7 or ACOT2 or BAAT or ACOT4 or ACOT1 or ACOT6. PMID 11673457, 11454857, 10944470, 10817395. KEGG R03974; MetaNetX MNXR103559.
- AMP + chenodeoxycholoyl-CoA + PPi <-> ATP + chenodiol + CoA in the cytosol. HMR_1726 (EC 6.2.1.7), encoded by SLC27A5 or SLC27A2. PMID 10749848, 10884298, 15026425, 438652, 6173037. KEGG R08743; MetaNetX MNXR103559, MNXR105363.
- AMP + chenodeoxycholoyl-CoA + PPi <-> ATP + chenodiol + CoA in the endoplasmic reticulum. HMR_1727 (EC 6.2.1.7), encoded by SLC27A5 or SLC27A2. PMID 10749848, 10884298, 15026425, 438652, 6173037. KEGG R08743; MetaNetX MNXR103559, MNXR105363.
- H2O + propanoyl-CoA -> CoA + H+ + propanoate in the mitochondria. HMR_3799 (EC 3.1.2.2), encoded by ACOT7 or ACOT2 or BAAT or ACOT4 or ACOT1 or ACOT6. PMID 11013297, 11013297. MetaNetX MNXR103712.
- cysteine + O2 -> 3-sulfinoalanine + 2 H+ in the cytosol. HMR_3908 (EC 1.13.11.20), encoded by CDO1. PMID 7524679. KEGG R00893; MetaNetX MNXR96993.
- cysteamine + O2 -> H+ + hypotaurine in the cytosol. HMR_4679 (EC 1.13.11.19), encoded by ADO. PMID 17153586, 17581819, 3657558. KEGG R02467; MetaNetX MNXR107528, MNXR96988.
- H+ + NADH + taurine <-> H2O + hypotaurine + NAD+ in the cytosol. HMR_3911 (EC 1.8.1.3), no gene assigned. PMID 13979247, 16680556, 7295801. KEGG R01681; MetaNetX MNXR105333, MNXR107116.
- H+ + L-cysteate -> CO2 + taurine in the cytosol. HMR_8065 (EC 4.1.1.15, 4.1.1.29), encoded by GAD1 or GAD2 or CSAD. KEGG R01682; MetaNetX MNXR101032.
- 5beta-cholestane-3alpha,7alpha,26-triol + H+ + NADPH + O2 -> 3alpha,7alpha-dihydroxy-5beta-cholestan-26-al + 2 H2O + NADP+ in the mitochondria. 5-Beta-Cytochrome P450, Family 27, Subfamily A, Polypeptide 1 (EC 1.14.13.15), encoded by CYP27A1. MetaNetX MNXR102269.
- 3alpha,7alpha-dihydroxy-5beta-cholest-24-enoyl-CoA + FADH2 + 0.5 O2 -> (24R,25R)3alpha,7alpha,24-trihydroxy-5beta-cholestanoyl-CoA + FAD in the peroxisome. Acyl-Coenzyme A Oxidase 2, Branched Chain (EC 1.3.3.6), encoded by ACOX2. PMID 11181649. MetaNetX MNXR95389.
- (24R,25R)3alpha,7alpha,24-trihydroxy-5beta-cholestanoyl-CoA + 2 H+ + 2 NADPH + O2 -> 3alpha,7alpha-dihydroxy-5beta-cholest-24-enoyl-CoA + 3 H2O + 2 NADP+ in the peroxisome. Hydroxysteroid (17-Beta) Dehydrogenase 4, encoded by HSD17B4. MetaNetX MNXR100718.

Subsystem: Bile acid biosynthesis